Cardiolipin Biosynthesis CL(22:5(7Z,10Z,13Z,16Z,19Z)/16:1(9Z)/16:0/18:2(9Z,12Z)) (SMP0316993)

Organism: Mus musculus
Category: Metabolite Pathway / Metabolic

Summary
Cardiolipin (CL) is an important component of the inner mitochondrial membrane where it constitutes about 20% of the total lipid composition. It is essential for the optimal function of numerous enzymes that are involved in mitochondrial energy metabolism (Wikipedia). Cardiolipin biosynthesis occurs mainly in the mitochondria, but there also exists an alternative synthesis route for CDP-diacylglycerol that takes place in the endoplasmic reticulum. This second route may supplement this pathway. All membrane-localized enzymes are coloured dark green in the image. First, dihydroxyacetone phosphate (or glycerone phosphate) from glycolysis is used by the cytosolic enzyme glycerol-3-phosphate dehydrogenase [NAD(+)] to synthesize sn-glycerol 3-phosphate. Second, the mitochondrial outer membrane enzyme glycerol-3-phosphate acyltransferase esterifies an acyl-group to the sn-1 position of sn-glycerol 3-phosphate to form 1-acyl-sn-glycerol 3-phosphate (lysophosphatidic acid or LPA). Third, the enzyme 1-acyl-sn-glycerol-3-phosphate acyltransferase converts LPA into phosphatidic acid (PA or 1,2-diacyl-sn-glycerol 3-phosphate) by esterifying an acyl-group to the sn-2 position of the glycerol backbone. PA is then transferred to the inner mitochondrial membrane to continue cardiolipin synthesis. Fourth, magnesium-dependent phosphatidate cytidylyltransferase catalyzes the conversion of PA into CDP-diacylglycerol. Fifth, CDP-diacylglycerol--glycerol-3-phosphate 3-phosphatidyltransferase synthesizes phosphatidylglycerophosphate (PGP). Sixth, phosphatidylglycerophosphatase and protein-tyrosine phosphatase dephosphorylates PGP to form phosphatidylglycerol (PG). Last, cardiolipin synthase catalyzes the synthesis of cardiolipin by transferring a phosphatidyl group from a second CDP-diacylglycerol to PG. It requires a divalent metal cation cofactor.

References
PMID 3027100, PMID 3755721, PMID 3015943, PMID 1721057, PMID 16682971, PMID 16141072